AGORA2 Bacteroides pyogenes JCM 6292: Tetrahydrobiopterin metabolism
Organism: Bacteroides pyogenes JCM 6292
3 reactions and 2 genes.

1. 6, 7-Dihydropteridine Reductase (DHPR), EC 1.5.1.34
   6,7-dihydrobiopterin + proton + Nicotinamide adenine dinucleotide - reduced → Nicotinamide adenine dinucleotide + 5,6,7,8-tetrahydrobiopterin  (cytosol)
   Genes: JCM6292_RS13675

2. GTP Cyclohydrolase I (GTPCI), EC 3.5.4.16
   GTP + Water → 7,8-dihydroneopterin 3-triphosphate(4-) + Formate + proton  (cytosol)
   Genes: JCM6292_RS09150

3. NADPH:6, 7-Dihydropteridine Oxidoreductase Ec:1.5.1.34 (r0398)
   6,7-dihydrobiopterin + proton + Nicotinamide adenine dinucleotide phosphate - reduced → Nicotinamide adenine dinucleotide phosphate + 5,6,7,8-tetrahydrobiopterin  (cytosol)
   Genes: JCM6292_RS13675